Pathway: Riboflavin metabolism - Burkholderia pseudomallei MSHR346
KEGG pathway bpr00740
Organism: Burkholderia pseudomallei MSHR346 (Prokaryotes > Bacteria > Betaproteobacteria > Burkholderia)
Projected from a reference pathway through KEGG orthologs, so not all of it need apply to this organism.
Class: Metabolism > Metabolism of cofactors and vitamins

## Riboflavin biosynthesis, plants and bacteria, GTP => riboflavin/FMN/FAD (module M00125, partly present)
Step 1: GTP => 2,5-Diamino-6-(5-phospho-D-ribosylamino)pyrimidin-4(3H)-one. GTP + 4 H2O <=> Formate + 2,5-Diamino-6-(5-phospho-D-ribosylamino)pyrimidin-4(3H)-one + 2 Orthophosphate (R00425, EC 3.5.4.25). Catalysed by GTP cyclohydrolase II: ribA (GBP346_B0549), GBP346_B0830; 3,4-dihydroxy 2-butanone 4-phosphate synthase / GTP cyclohydrolase II: ribBA (GBP346_A3206).
Step 2: 2,5-Diamino-6-(5-phospho-D-ribosylamino)pyrimidin-4(3H)-one => 5-Amino-6-(5'-phosphoribosylamino)uracil. 2,5-Diamino-6-(5-phospho-D-ribosylamino)pyrimidin-4(3H)-one + H2O <=> 5-Amino-6-(5'-phosphoribosylamino)uracil + Ammonia (R03459, EC 3.5.4.26). Catalysed by diaminohydroxyphosphoribosylaminopyrimidine deaminase / 5-amino-6-(5-phosphoribosylamino)uracil reductase: ribD_1 (GBP346_A3202), ribD_2 (GBP346_B0834).
Step 3: 5-Amino-6-(5'-phosphoribosylamino)uracil => 5-Amino-6-(5'-phospho-D-ribitylamino)uracil. 5-Amino-6-(5'-phospho-D-ribitylamino)uracil + NADP+ <=> 5-Amino-6-(5'-phosphoribosylamino)uracil + NADPH + H+ (R03458, EC 1.1.1.193). Catalysed by diaminohydroxyphosphoribosylaminopyrimidine deaminase / 5-amino-6-(5-phosphoribosylamino)uracil reductase: ribD_1, ribD_2.
Step 4: 5-Amino-6-(5'-phospho-D-ribitylamino)uracil => 5-Amino-6-(1-D-ribitylamino)uracil. Reaction R07280. No gene is listed for this step.
Step 5: New starting compound: D-Ribulose 5-phosphate => L-3,4-Dihydroxybutan-2-one 4-phosphate. D-Ribulose 5-phosphate <=> L-3,4-Dihydroxybutan-2-one 4-phosphate + Formate (R07281, EC 4.1.99.12). Catalysed by 3,4-dihydroxy 2-butanone 4-phosphate synthase: ribB (GBP346_A0645); 3,4-dihydroxy 2-butanone 4-phosphate synthase / GTP cyclohydrolase II: ribBA.
Step 6: 5-Amino-6-(1-D-ribitylamino)uracil + L-3,4-Dihydroxybutan-2-one 4-phosphate => 6,7-Dimethyl-8-(D-ribityl)lumazine. 5-Amino-6-(1-D-ribitylamino)uracil + L-3,4-Dihydroxybutan-2-one 4-phosphate <=> 6,7-Dimethyl-8-(D-ribityl)lumazine + 2 H2O + Orthophosphate (R04457, EC 2.5.1.78). Catalysed by 6,7-dimethyl-8-ribityllumazine synthase: ribH (GBP346_A3207).
Step 7: 6,7-Dimethyl-8-(D-ribityl)lumazine => Riboflavin. 2 6,7-Dimethyl-8-(D-ribityl)lumazine <=> Riboflavin + 5-Amino-6-(1-D-ribitylamino)uracil (R00066, EC 2.5.1.9). Catalysed by riboflavin synthase: ribE (GBP346_A3203).
Step 8: Riboflavin => FMN. ATP + Riboflavin <=> ADP + FMN (R00549, EC 2.7.1.26). Catalysed by riboflavin kinase / FMN adenylyltransferase: ribF (GBP346_A0897).
Step 9: FMN => FAD. ATP + FMN <=> Diphosphate + FAD (R00161, EC 2.7.7.2). Catalysed by riboflavin kinase / FMN adenylyltransferase: ribF.

## Further reactions
FMN => Reduced FMN. Reduced FMN + NAD+ <=> FMN + NADH + H+ (R05705, EC 1.5.1.36). Catalysed by flavin-dependent trigonelline monooxygenase, reductase component: GBP346_A2132.
Reduced FMN => Dimethylbenzimidazole. Reduced FMN + Oxygen <=> Dimethylbenzimidazole + D-Erythrose 4-phosphate + H2O (R09083, EC 1.13.11.79). Catalysed by 5,6-dimethylbenzimidazole synthase: bluB (GBP346_A3349).
Dimethylallyl phosphate + Reduced FMN => Prenylated FMNH2. Dimethylallyl phosphate + Reduced FMN <=> Prenylated FMNH2 + Orthophosphate (R11225, EC 2.5.1.129). Catalysed by flavin prenyltransferase: GBP346_A3767.
FMN => Reduced FMN. Reduced FMN + NADP+ <=> FMN + NADPH + H+ (R05706, EC 1.5.1.38). Catalysed by FMN reductase: GBP346_B1350.
FAD => FADH2. FADH2 + NAD+ <=> FAD + NADH + H+ (R09748, EC 1.5.1.36). Catalysed by flavin-dependent trigonelline monooxygenase, reductase component: GBP346_A2132.
Dimethylallyl diphosphate => Dimethylallyl phosphate. Dimethylallyl diphosphate + H2O <=> Dimethylallyl phosphate + Orthophosphate (R12896, EC 3.6.1.-). Catalysed by ADP-ribose diphosphatase: GBP346_A1329.
Prenol => Dimethylallyl phosphate. Prenol + ATP <=> Dimethylallyl phosphate + ADP (R12897, EC 2.7.1.-). Catalysed by hydroxyethylthiazole kinase: GBP346_B0846.
